chorismate biosynthesis from 3-dehydroquinate in Gemmata massiliana
Subsystem of Gemmata_massiliana (AuReMe/HoloInteract), a genome-scale metabolic model of Gemmata massiliana. It holds 4 reactions and 4 genes.

- H+ + 3-dehydroshikimate + NADPH -> shikimate + NADP+ in the cytosol. shikimate dehydrogenase, encoded by SOIL9_RS16065.
- shikimate + ATP -> H+ + shikimate 3-phosphate + ADP in the cytosol. shikimate kinase, encoded by SOIL9_RS16060.
- shikimate 3-phosphate + phosphoenolpyruvate <-> phosphate + 5-enolpyruvoyl-shikimate 3-phosphate in the cytosol. 3-phosphoshikimate 1-carboxyvinyltransferase, encoded by SOIL9_RS05315.
- 5-enolpyruvoyl-shikimate 3-phosphate -> chorismate + phosphate in the cytosol. chorismate synthase, encoded by SOIL9_RS11740.